Cardiolipin Biosynthesis CL(22:5(7Z,10Z,13Z,16Z,19Z)/20:2(11Z,14Z)/18:4(6Z,9Z,12Z,15Z)/18:1(9Z)) (SMP0330696)

Organism: Mus musculus
Category: Metabolite Pathway / Metabolic

Summary
Cardiolipin (CL) is an important component of the inner mitochondrial membrane where it constitutes about 20% of the total lipid composition. It is essential for the optimal function of numerous enzymes that are involved in mitochondrial energy metabolism (Wikipedia). Cardiolipin biosynthesis occurs mainly in the mitochondria, but there also exists an alternative synthesis route for CDP-diacylglycerol that takes place in the endoplasmic reticulum. This second route may supplement this pathway. All membrane-localized enzymes are coloured dark green in the image. First, dihydroxyacetone phosphate (or glycerone phosphate) from glycolysis is used by the cytosolic enzyme glycerol-3-phosphate dehydrogenase [NAD(+)] to synthesize sn-glycerol 3-phosphate. Second, the mitochondrial outer membrane enzyme glycerol-3-phosphate acyltransferase esterifies an acyl-group to the sn-1 position of sn-glycerol 3-phosphate to form 1-acyl-sn-glycerol 3-phosphate (lysophosphatidic acid or LPA). Third, the enzyme 1-acyl-sn-glycerol-3-phosphate acyltransferase converts LPA into phosphatidic acid (PA or 1,2-diacyl-sn-glycerol 3-phosphate) by esterifying an acyl-group to the sn-2 position of the glycerol backbone. PA is then transferred to the inner mitochondrial membrane to continue cardiolipin synthesis. Fourth, magnesium-dependent phosphatidate cytidylyltransferase catalyzes the conversion of PA into CDP-diacylglycerol. Fifth, CDP-diacylglycerol--glycerol-3-phosphate 3-phosphatidyltransferase synthesizes phosphatidylglycerophosphate (PGP). Sixth, phosphatidylglycerophosphatase and protein-tyrosine phosphatase dephosphorylates PGP to form phosphatidylglycerol (PG). Last, cardiolipin synthase catalyzes the synthesis of cardiolipin by transferring a phosphatidyl group from a second CDP-diacylglycerol to PG. It requires a divalent metal cation cofactor.

References
PMID 3027100, PMID 3755721, PMID 3015943, PMID 1721057, PMID 16682971, PMID 16141072